AGORA2 Prevotella disiens JCM 6334: Starch and sucrose metabolism
Organism: Prevotella disiens JCM 6334
13 reactions and 7 genes.
Reactions are grouped by the subsystem they have in other AGORA2 strains.

1. Amylomaltase (maltotriose), EC 2.4.1.25
   Maltose + maltotriose → D-glucose + Maltotetraose  (cytoplasm)
   Genes: g.208292.CDS.485
   MetaNetX MNXR94163

2. Amylomaltase (maltotetraose), EC 2.4.1.25
   Maltose + Maltotetraose → D-glucose + maltopentaose  (cytoplasm)
   Genes: g.208292.CDS.485
   MetaNetX MNXR94164

3. Amylomaltase (maltopentaose), EC 2.4.1.25
   Maltose + maltopentaose → D-glucose + Maltohexaose  (cytoplasm)
   Genes: g.208292.CDS.485
   MetaNetX MNXR94165

4. Amylomaltase (maltohexaose), EC 2.4.1.25
   Maltose + Maltohexaose → D-glucose + maltoheptaose  (cytoplasm)
   Genes: g.208292.CDS.485
   MetaNetX MNXR94166

5. Alpha-Amylase, Extracellular (Strch1 -> Strch2), periplasmatic
   8 H2O + starch, structure 1 (1,6-{7[1,4-Glc], 4[1,4-Glc]}) → 8 D-glucose + starch, structure 2 (1,6-{2[1,4-Glc], [1,4-Glc]})  (periplasm)

6. Oligo-1, 6-Glucosidase (Strch2 ->Strch3), Extracellular, periplasmatic
   H2O + starch, structure 2 (1,6-{2[1,4-Glc], [1,4-Glc]}) → D-glucose + Maltose  (periplasm)

7. Alpha-Amylase, Extracellular (Glygn2 -> Glygn4), periplasmatic
   glycogen, structure 2 (glycogenin-1,6-{7[1,4-Glc], 4[1,4-Glc]}) + 8 H2O → 8 D-glucose + glycogen, structure 4 (glycogenin-1,6-{2[1,4-Glc], [1,4-Glc]})  (periplasm)

8. Oligo-1, 6-Glucosidase (Glygn4 -> Glygn5), Extracellular, periplasmatic
   glycogen, structure 4 (glycogenin-1,6-{2[1,4-Glc], [1,4-Glc]}) + H2O → D-glucose + glycogen, structure 5 (glycogenin-2[1,4-Glc])  (periplasm)

9. Glucoamylase, Extracellular (Glygn5 -> Malt), periplasmatic
   glycogen, structure 5 (glycogenin-2[1,4-Glc]) + H2O → Tyr-194 of apo-glycogenin protein (primer for glycogen synthesis) + Maltose  (periplasm)

10. Maltodextrin glucosidase (dextrin), EC 3.2.1.20
   Dextrin + 5 H2O → 6 D-glucose  (cytoplasm)
   MetaNetX MNXR94314

11. glycogen phosphorylase
   Glycogen + phosphate → D-Glucose 1-phosphate  (cytoplasm)
   Genes: g.208292.CDS.1418
   MetaNetX MNXR93939

12. 3 phospho D glyceroyl phosphate alpha D glucose 1 phosphate 6 phosphotransferase
   3-Phospho-D-glyceroyl phosphate + D-Glucose 1-phosphate ⇌ 3-Phospho-D-glycerate + Alpha-D-Glucose 1,6-bisphosphate  (cytoplasm)
   Genes: g.208292.CDS.629
   MetaNetX MNXR33785

13. Alpha-Glucosidase, EC 3.2.1.20
   H2O + Maltose → 2 D-glucose  (cytoplasm)
   Genes: g.208292.CDS.1635 or g.208292.CDS.2183 or g.208292.CDS.2391 or g.208292.CDS.1994
   KEGG R00028; MetaNetX MNXR101350